One subsystem of model_lp7 (SystemsBioinformatics/pub-data), a genome-scale metabolic model of Lactiplantibacillus plantarum WCFS1: 479 reactions and 389 genes (part 1 of 3).

1. R09107 (N-Acetyl-L-citrulline+H2O<=>Acetate+L-Citrulline)
   H2O + N-Acetyl-L-citrulline ⇌ L-Citrulline + Acetate  (C 00001)
   Genes: lp_0488

2. R04769 (7-O-Acetylsalutaridinol<=>Thebaine+Acetate)
   7-O-Acetylsalutaridinol ⇌ Thebaine + Acetate  (C 00001)

3. R02733 (N6-Acetyl-LL-2,6-diaminoheptanedioate+H2O<=>Acetate+LL-2,6-Diaminoheptanedioate)
   N6-Acetyl-LL-2,6-diaminoheptanedioate + H2O ⇌ LL-2,6-Diaminoheptanedioate + Acetate  (C 00001)
   Genes: lp_2263

4. R00669 (N-Acetylornithine+H2O<=>Acetate+L-Ornithine)
   N-Acetylornithine + H2O ⇌ L-Ornithine + Acetate  (C 00001)
   Genes: lp_0488

5. R00315 (ATP+Acetate<=>ADP+Acetylphosphate)
   ATP + Acetate ⇌ Acetyl phosphate + ADP  (C 00001)
   Genes: lp_0210 or lp_0310

6. R00207 (Pyruvate+Orthophosphate+Oxygen<=>Acetylphosphate+Hydrogenperoxide+CO2)
   Pyruvate + Orthophosphate + Oxygen ⇌ Hydrogen peroxide + CO2 + Acetyl phosphate  (C 00001)
   Genes: lp_2629 or lp_3589 or lp_3587

7. R00230 (Acetyl-CoA+Orthophosphate<=>CoA+Acetylphosphate)
   Acetyl-CoA + Orthophosphate ⇌ CoA + Acetyl phosphate  (C 00001)
   Genes: lp_0807

8. R04859 (O-Acetyl-L-serine+Thiosulfate+Thioredoxin+H+<=>L-Cysteine+Sulfite+Thioredoxindisulfide+Acetate)
   O-Acetyl-L-serine + Thiosulfate + Thioredoxin + H+ ⇌ L-Cysteine + Thioredoxin disulfide + Sulfite + Acetate  (C 00001)
   Genes: lp_2536 or lp_0256

9. R00897 (O-Acetyl-L-serine+Hydrogensulfide<=>L-Cysteine+Acetate)
   O-Acetyl-L-serine + Hydrogen sulfide ⇌ L-Cysteine + Acetate  (C 00001)
   Genes: lp_0256

10. R03217 (O-Acetyl-L-homoserine+L-Cysteine<=>L-Cystathionine+Acetate)
   L-Cysteine + O-Acetyl-L-homoserine ⇌ L-Cystathionine + Acetate  (C 00001)
   Genes: lp_0255 or lp_2634

11. R01287 (O-Acetyl-L-homoserine+Hydrogensulfide<=>L-Homocysteine+Acetate)
   Hydrogen sulfide + O-Acetyl-L-homoserine ⇌ L-Homocysteine + Acetate  (C 00001)
   Genes: lp_2536

12. R01291 (S-Ribosyl-L-homocysteine<=>(S)-4,5-Dihydroxypentane-2,3-dione+L-Homocysteine)
   S-Ribosyl-L-homocysteine ⇌ (S)-4,5-Dihydroxypentane-2,3-dione + L-Homocysteine  (C 00001)
   Genes: lp_0774

13. R00650 (S-Adenosyl-L-methionine+L-Homocysteine<=>S-Adenosyl-L-homocysteine+L-Methionine)
   S-Adenosyl-L-methionine + L-Homocysteine ⇌ S-Adenosyl-L-homocysteine + L-Methionine  (C 00001)
   Genes: lp_1298 or lp_1374

14. R04993 (2-Demethylmenaquinone+S-Adenosyl-L-methionine<=>Menaquinone+S-Adenosyl-L-homocysteine)
   2-Demethylmenaquinone + S-Adenosyl-L-methionine ⇌ Menaquinone + S-Adenosyl-L-homocysteine  (C 00001)
   Genes: lp_3431

15. R06859 (2-Phytyl-1,4-naphthoquinone+S-Adenosyl-L-methionine<=>Phylloquinone+S-Adenosyl-L-homocysteine)
   S-Adenosyl-L-methionine + 2-Phytyl-1,4-naphthoquinone ⇌ S-Adenosyl-L-homocysteine + Phylloquinone  (C 00001)
   Genes: lp_3431

16. R03194 (2S-Adenosyl-L-methionine+UroporphyrinogenIII<=>2S-Adenosyl-L-homocysteine+Precorrin2)
   Uroporphyrinogen III + 2 S-Adenosyl-L-methionine ⇌ Precorrin 2 + 2 S-Adenosyl-L-homocysteine  (C 00001)
   Genes: lp_3346

17. R00194 (S-Adenosyl-L-homocysteine+H2O<=>S-Ribosyl-L-homocysteine+Adenine)
   S-Adenosyl-L-homocysteine + H2O ⇌ Adenine + S-Ribosyl-L-homocysteine  (C 00001)
   Genes: lp_2181

18. R01401 (5'-Methylthioadenosine+H2O<=>Adenine+5-Methylthio-D-ribose)
   5''-Methylthioadenosine + H2O ⇌ Adenine + 5-Methylthio-D-ribose  (C 00001)
   Genes: lp_2181

19. R01244 (Adenine+H2O<=>Hypoxanthine+Ammonia)
   Adenine + H2O ⇌ Hypoxanthine + Ammonia  (C 00001)
   Genes: lp_3334

20. R02748 (Deoxyinosine+Orthophosphate<=>Hypoxanthine+2-Deoxy-D-ribose1-phosphate)
   Deoxyinosine + Orthophosphate ⇌ Hypoxanthine + 2-Deoxy-D-ribose 1-phosphate  (C 00001)
   Genes: lp_0125

21. R01969 (Deoxyguanosine+Orthophosphate<=>Guanine+2-Deoxy-D-ribose1-phosphate)
   Orthophosphate + Deoxyguanosine ⇌ Guanine + 2-Deoxy-D-ribose 1-phosphate  (C 00001)
   Genes: lp_0125

22. R02557 (Deoxyadenosine+Orthophosphate<=>Adenine+2-Deoxy-D-ribose1-phosphate)
   Deoxyadenosine + Orthophosphate ⇌ Adenine + 2-Deoxy-D-ribose 1-phosphate  (C 00001)
   Genes: lp_0125

23. R01245 (Adenosine+H2O<=>Adenine+D-Ribose)
   Adenosine + H2O ⇌ Adenine + D-Ribose  (C 00001)
   Genes: lp_2591 or lp_2825 or lp_0363 or lp_3615

24. R01561 (Adenosine+Orthophosphate<=>Adenine+alpha-D-Ribose1-phosphate)
   Adenosine + Orthophosphate ⇌ alpha-D-Ribose 1-phosphate + Adenine  (C 00001)
   Genes: lp_0125

25. R02297 (Xanthosine+Orthophosphate<=>Xanthine+alpha-D-Ribose1-phosphate)
   Xanthosine + Orthophosphate ⇌ alpha-D-Ribose 1-phosphate + Xanthine  (C 00001)
   Genes: lp_0125

26. R02295 (NicotinateD-ribonucleoside+Orthophosphate<=>Nicotinate+alpha-D-Ribose1-phosphate+H+)
   Nicotinate D-ribonucleoside + Orthophosphate ⇌ alpha-D-Ribose 1-phosphate + Nicotinate + H+  (C 00001)
   Genes: lp_0125

27. R02294 (Nicotinamide-beta-riboside+Orthophosphate<=>Nicotinamide+alpha-D-Ribose1-phosphate)
   Nicotinamide-beta-riboside + Orthophosphate ⇌ alpha-D-Ribose 1-phosphate + Nicotinamide  (C 00001)
   Genes: lp_0125

28. R01863 (Inosine+Orthophosphate<=>Hypoxanthine+alpha-D-Ribose1-phosphate)
   Inosine + Orthophosphate ⇌ alpha-D-Ribose 1-phosphate + Hypoxanthine  (C 00001)
   Genes: lp_0125

29. R02147 (Guanosine+Orthophosphate<=>Guanine+alpha-D-Ribose1-phosphate)
   Guanosine + Orthophosphate ⇌ alpha-D-Ribose 1-phosphate + Guanine  (C 00001)
   Genes: lp_0125

30. R01229 (GMP+Diphosphate<=>Guanine+5-Phospho-alpha-D-ribose1-diphosphate)
   GMP + Diphosphate ⇌ Guanine + 5-Phospho-alpha-D-ribose 1-diphosphate  (C 00001)
   Genes: lp_0546 or lp_1139 or lp_2086 or lp_1289

31. R01724 (NicotinateD-ribonucleotide+Diphosphate+ADP+Orthophosphate<=>Nicotinate+5-Phospho-alpha-D-ribose1-diphosphate+ATP+H2O+H+)
   Diphosphate + Nicotinate D-ribonucleotide + ADP + Orthophosphate ⇌ 5-Phospho-alpha-D-ribose 1-diphosphate + Nicotinate + ATP + H2O + H+  (C 00001)
   Genes: lp_0565 or lp_2771

32. R01072 (5-Phosphoribosylamine+Diphosphate+L-Glutamate<=>L-Glutamine+5-Phospho-alpha-D-ribose1-diphosphate+H2O)
   5-Phosphoribosylamine + Diphosphate + L-Glutamate ⇌ 5-Phospho-alpha-D-ribose 1-diphosphate + H2O + L-Glutamine  (C 00001)
   Genes: lp_2723

33. R00768 (L-Glutamine+D-Fructose6-phosphate<=>L-Glutamate+D-Glucosamine6-phosphate)
   L-Glutamine + D-Fructose 6-phosphate ⇌ L-Glutamate + D-Glucosamine 6-phosphate  (C 00001)
   Genes: lp_3335 or lp_0822

34. R00578 (ATP+L-Aspartate+L-Glutamine+H2O<=>AMP+Diphosphate+L-Asparagine+L-Glutamate)
   L-Aspartate + ATP + H2O + L-Glutamine ⇌ L-Asparagine + AMP + Diphosphate + L-Glutamate  (C 00001)
   Genes: lp_3085 or lp_0980

35. R00575 (2ATP+L-Glutamine+HCO3-+H2O<=>2ADP+Orthophosphate+L-Glutamate+Carbamoylphosphate)
   HCO3- + 2 ATP + H2O + L-Glutamine ⇌ Carbamoyl phosphate + 2 ADP + Orthophosphate + L-Glutamate  (C 00001)
   Genes: lp_2700 or (lp_2700 and lp_2701) or (lp_0526 and lp_2701) or (lp_2700 and lp_0527) or (lp_2700 and lp_1783) or (lp_1783 and lp_0526) or (lp_0526 and lp_0527) or lp_0526

36. R00248 (L-Glutamate+NADP++H2O<=>2-Oxoglutarate+Ammonia+NADPH+H+)
   NADP+ + H2O + L-Glutamate ⇌ 2-Oxoglutarate + NADPH + Ammonia + H+  (C 00001)
   Genes: lp_1169

37. R03243 (L-Histidinolphosphate+2-Oxoglutarate<=>3-(Imidazol-4-yl)-2-oxopropylphosphate+L-Glutamate)
   2-Oxoglutarate + L-Histidinol phosphate ⇌ 3-(Imidazol-4-yl)-2-oxopropyl phosphate + L-Glutamate  (C 00001)
   Genes: lp_2551

38. R00253 (ATP+L-Glutamate+Ammonia<=>ADP+Orthophosphate+L-Glutamine)
   Ammonia + ATP + L-Glutamate ⇌ ADP + Orthophosphate + L-Glutamine  (C 00001)
   Genes: lp_1581

39. R01231 (ATP+Xanthosine5'-phosphate+L-Glutamine+H2O<=>AMP+Diphosphate+GMP+L-Glutamate)
   Xanthosine 5''-phosphate + ATP + H2O + L-Glutamine ⇌ AMP + GMP + Diphosphate + L-Glutamate  (C 00001)
   Genes: lp_0073

40. R00239 (ATP+L-Glutamate<=>ADP+L-Glutamyl5-phosphate)
   ATP + L-Glutamate ⇌ L-Glutamyl 5-phosphate + ADP  (C 00001)
   Genes: lp_0016

41. R03313 (L-Glutamate5-semialdehyde+Orthophosphate+NADP+<=>L-Glutamyl5-phosphate+NADPH+H+)
   NADP+ + L-Glutamate 5-semialdehyde + Orthophosphate ⇌ L-Glutamyl 5-phosphate + NADPH + H+  (C 00001)
   Genes: lp_0017

42. R10993 (ATP+L-Glutamate+(S)-2-Aminobutanoate<=>ADP+Orthophosphate+gamma-L-Glutamyl-L-2-aminobutyrate)
   (S)-2-Aminobutanoate + ATP + L-Glutamate ⇌ gamma-L-Glutamyl-L-2-aminobutyrate + ADP + Orthophosphate  (C 00001)
   Genes: lp_2336 or lp_2324

43. R10994 (ATP+gamma-L-Glutamyl-L-2-aminobutyrate+Glycine<=>ADP+Orthophosphate+Ophthalmate)
   gamma-L-Glutamyl-L-2-aminobutyrate + Glycine + ATP ⇌ Ophthalmate + ADP + Orthophosphate  (C 00001)
   Genes: lp_2336

44. R03905 (Glutaminyl-tRNA+L-Glutamate+Orthophosphate+ADP<=>L-Glutamyl-tRNA(Gln)+L-Glutamine+ATP+H2O)
   Glutaminyl-tRNA + ADP + Orthophosphate + L-Glutamate ⇌ L-Glutamyl-tRNA(Gln) + ATP + H2O + L-Glutamine  (C 00001)
   Genes: lp_1148

45. R00986 (Chorismate+L-Glutamine<=>Anthranilate+Pyruvate+L-Glutamate)
   Chorismate + L-Glutamine ⇌ Anthranilate + Pyruvate + L-Glutamate  (C 00001)
   Genes: lp_1653 and lp_1652

46. R10991 ((S)-2-Aminobutanoate+2-Oxoglutarate<=>2-Oxobutanoate+L-Glutamate)
   2-Oxoglutarate + (S)-2-Aminobutanoate ⇌ 2-Oxobutanoate + L-Glutamate  (C 00001)
   Genes: lp_2390

47. R01648 (4-Aminobutanoate+2-Oxoglutarate<=>Succinatesemialdehyde+L-Glutamate)
   2-Oxoglutarate + 4-Aminobutanoate ⇌ Succinate semialdehyde + L-Glutamate  (C 00001)
   Genes: lp_1721

48. R01090 (L-Leucine+2-Oxoglutarate<=>4-Methyl-2-oxopentanoate+L-Glutamate)
   2-Oxoglutarate + L-Leucine ⇌ 4-Methyl-2-oxopentanoate + L-Glutamate  (C 00001)
   Genes: lp_2390

49. R04173 (O-Phospho-L-serine+2-Oxoglutarate<=>3-Phosphonooxypyruvate+L-Glutamate)
   O-Phospho-L-serine + 2-Oxoglutarate ⇌ 3-Phosphonooxypyruvate + L-Glutamate  (C 00001)
   Genes: lp_0204

50. R02199 (L-Isoleucine+2-Oxoglutarate<=>(S)-3-Methyl-2-oxopentanoicacid+L-Glutamate)
   2-Oxoglutarate + L-Isoleucine ⇌ (S)-3-Methyl-2-oxopentanoic acid + L-Glutamate  (C 00001)
   Genes: lp_2390

51. R07396 (4-Methylthio-2-oxobutanoicacid+L-Glutamate<=>L-Methionine+2-Oxoglutarate)
   4-Methylthio-2-oxobutanoic acid + L-Glutamate ⇌ 2-Oxoglutarate + L-Methionine  (C 00001)
   Genes: lp_1407

52. R04405 (5-Methyltetrahydropteroyltri-L-glutamate+L-Homocysteine<=>Tetrahydropteroyltri-L-glutamate+L-Methionine)
   5-Methyltetrahydropteroyltri-L-glutamate + L-Homocysteine ⇌ Tetrahydropteroyltri-L-glutamate + L-Methionine  (C 00001)
   Genes: lp_1375

53. R00177 (Orthophosphate+Diphosphate+S-Adenosyl-L-methionine<=>ATP+L-Methionine+H2O)
   S-Adenosyl-L-methionine + Diphosphate + Orthophosphate ⇌ ATP + H2O + L-Methionine  (C 00001)
   Genes: lp_1301

54. R00908 (beta-Alanine+2-Oxoglutarate<=>3-Oxopropanoate+L-Glutamate)
   2-Oxoglutarate + beta-Alanine ⇌ 3-Oxopropanoate + L-Glutamate  (C 00001)
   Genes: lp_1721

55. R05578 (tRNA(Glu)+L-Glutamate+ATP<=>L-Glutamyl-tRNA(Glu)+Diphosphate+AMP)
   tRNA(Glu) + ATP + L-Glutamate ⇌ AMP + Diphosphate + L-Glutamyl-tRNA(Glu)  (C 00001)
   Genes: lp_0609

56. R02282 (N-Acetylornithine+L-Glutamate<=>L-Ornithine+N-Acetyl-L-glutamate)
   N-Acetylornithine + L-Glutamate ⇌ L-Ornithine + N-Acetyl-L-glutamate  (C 00001)
   Genes: lp_0529

57. R01398 (Carbamoylphosphate+L-Ornithine<=>Orthophosphate+L-Citrulline)
   Carbamoyl phosphate + L-Ornithine ⇌ Orthophosphate + L-Citrulline  (C 00001)
   Genes: lp_0532

58. R01954 (ATP+L-Citrulline+L-Aspartate<=>AMP+Diphosphate+N-(L-Arginino)succinate)
   L-Aspartate + ATP + L-Citrulline ⇌ AMP + Diphosphate + N-(L-Arginino)succinate  (C 00001)
   Genes: lp_0775

59. R01086 (N-(L-Arginino)succinate<=>Fumarate+L-Arginine)
   N-(L-Arginino)succinate ⇌ Fumarate + L-Arginine  (C 00001)
   Genes: lp_0776

60. R00557 (2L-Arginine+4Oxygen+3NADPH+3H+<=>2Nitricoxide+2L-Citrulline+3NADP++4H2O)
   2 L-Arginine + 3 NADPH + 3 H+ + 4 Oxygen ⇌ 3 NADP+ + 2 Nitric oxide + 4 H2O + 2 L-Citrulline  (C 00001)
   Genes: lp_1528

61. R01082 ((S)-Malate<=>Fumarate+H2O)
   (S)-Malate ⇌ Fumarate + H2O  (C 00001)
   Genes: lp_1112

62. R00490 (L-Aspartate<=>Fumarate+Ammonia)
   L-Aspartate ⇌ Fumarate + Ammonia  (C 00001)
   Genes: lp_2830

63. R02164 (Quinone+Succinate<=>Hydroquinone+Fumarate)
   Quinone + Succinate ⇌ Hydroquinone + Fumarate  (C 00001)
   Genes: lp_1425 or lp_0055

64. R02649 (ATP+N-Acetyl-L-glutamate<=>ADP+N-Acetyl-L-glutamate5-phosphate)
   N-Acetyl-L-glutamate + ATP ⇌ N-Acetyl-L-glutamate 5-phosphate + ADP  (C 00001)
   Genes: lp_0488 or lp_0530

65. R03443 (N-Acetyl-L-glutamate5-semialdehyde+Orthophosphate+NADP+<=>N-Acetyl-L-glutamate5-phosphate+NADPH+H+)
   NADP+ + N-Acetyl-L-glutamate 5-semialdehyde + Orthophosphate ⇌ NADPH + N-Acetyl-L-glutamate 5-phosphate + H+  (C 00001)
   Genes: lp_0528

66. R00259 (Acetyl-CoA+L-Glutamate<=>CoA+N-Acetyl-L-glutamate)
   Acetyl-CoA + L-Glutamate ⇌ CoA + N-Acetyl-L-glutamate  (C 00001)
   Genes: lp_0529

67. R02283 (N-Acetylornithine+2-Oxoglutarate<=>N-Acetyl-L-glutamate5-semialdehyde+L-Glutamate)
   N-Acetylornithine + 2-Oxoglutarate ⇌ N-Acetyl-L-glutamate 5-semialdehyde + L-Glutamate  (C 00001)
   Genes: lp_0531

68. R00256 (L-Glutamine+H2O<=>L-Glutamate+Ammonia)
   H2O + L-Glutamine ⇌ Ammonia + L-Glutamate  (C 00001)
   Genes: lp_0980 or lp_0073 or lp_3085 or lp_2700 or lp_0527 or lp_1784 or lp_0526 or lp_1783 or lp_0481 or lp_2701 or lp_2725

69. R00261 (L-Glutamate<=>4-Aminobutanoate+CO2)
   L-Glutamate ⇌ CO2 + 4-Aminobutanoate  (C 00001)
   Genes: lp_3420

70. R00260 (L-Glutamate<=>D-Glutamate)
   L-Glutamate ⇌ D-Glutamate  (C 00001)
   Genes: lp_0578 or lp_2268

71. R02783 (ATP+UDP-N-acetylmuramoyl-L-alanine+D-Glutamate<=>ADP+Orthophosphate+UDP-N-acetylmuramoyl-L-alanyl-D-glutamate)
   D-Glutamate + UDP-N-acetylmuramoyl-L-alanine + ATP ⇌ UDP-N-acetylmuramoyl-L-alanyl-D-glutamate + ADP + Orthophosphate  (C 00001)
   Genes: lp_2197

72. R01579 (D-Glutamine+H2O<=>D-Glutamate+Ammonia)
   D-Glutamine + H2O ⇌ Ammonia + D-Glutamate  (C 00001)
   Genes: lp_2725

73. R00694 (L-Phenylalanine+2-Oxoglutarate<=>Phenylpyruvate+L-Glutamate)
   L-Phenylalanine + 2-Oxoglutarate ⇌ Phenylpyruvate + L-Glutamate  (C 00001)
   Genes: lp_2551 or lp_1407

74. R05085 (O-Phospho-4-hydroxy-L-threonine+2-Oxoglutarate<=>2-Oxo-3-hydroxy-4-phosphobutanoate+L-Glutamate)
   O-Phospho-4-hydroxy-L-threonine + 2-Oxoglutarate ⇌ 2-Oxo-3-hydroxy-4-phosphobutanoate + L-Glutamate  (C 00001)
   Genes: lp_0204

75. R00573 (ATP+UTP+L-Glutamine+H2O<=>ADP+Orthophosphate+CTP+L-Glutamate)
   UTP + ATP + H2O + L-Glutamine ⇌ ADP + Orthophosphate + L-Glutamate + CTP  (C 00001)
   Genes: lp_0481

76. R02022 (dCTP+Thioredoxindisulfide+H2O<=>CTP+Thioredoxin)
   dCTP + Thioredoxin disulfide + H2O ⇌ Thioredoxin + CTP  (C 00001)
   Genes: lp_2932

77. R04231 (CTP+D-4'-Phosphopantothenate+L-Cysteine<=>CMP+Diphosphate+(R)-4'-Phosphopantothenoyl-L-cysteine)
   L-Cysteine + D-4''-Phosphopantothenate + CTP ⇌ Diphosphate + (R)-4''-Phosphopantothenoyl-L-cysteine + CMP  (C 00001)
   Genes: lp_1614

78. R03269 ((R)-4'-Phosphopantothenoyl-L-cysteine<=>Pantetheine4'-phosphate+CO2)
   (R)-4''-Phosphopantothenoyl-L-cysteine ⇌ Pantetheine 4''-phosphate + CO2  (C 00001)
   Genes: lp_1614

79. R03035 (ATP+Pantetheine4'-phosphate<=>Diphosphate+Dephospho-CoA)
   Pantetheine 4''-phosphate + ATP ⇌ Dephospho-CoA + Diphosphate  (C 00001)
   Genes: lp_2133

80. R00130 (ATP+Dephospho-CoA<=>ADP+CoA)
   Dephospho-CoA + ATP ⇌ CoA + ADP  (C 00001)
   Genes: lp_1510

81. R03036 (Dephospho-CoA+H2O<=>Pantetheine4'-phosphate+AMP)
   Dephospho-CoA + H2O ⇌ Pantetheine 4''-phosphate + AMP  (C 00001)
   Genes: lp_2922

82. R03237 (CTP+D-Tagatose6-phosphate<=>CDP+D-Tagatose1,6-bisphosphate)
   D-Tagatose 6-phosphate + CTP ⇌ D-Tagatose 1,6-bisphosphate + CDP  (C 00001)
   Genes: lp_1898

83. R02024 (dCDP+Thioredoxindisulfide+H2O<=>Thioredoxin+CDP)
   dCDP + Thioredoxin disulfide + H2O ⇌ Thioredoxin + CDP  (C 00001)
   Genes: lp_0692 and lp_0693

84. R00512 (ATP+CMP<=>ADP+CDP)
   CMP + ATP ⇌ CDP + ADP  (C 00001)
   Genes: lp_1883

85. R00570 (ATP+CDP<=>ADP+CTP)
   CDP + ATP ⇌ ADP + CTP  (C 00001)
   Genes: lp_0242

86. R00442 (CTP+RNA<=>Diphosphate+RNA)
   CTP ⇌ RNA + Diphosphate  (C 00001)
   Genes: lp_1062 or lp_0787 or lp_1021 or lp_1613

87. R00443 (UTP+RNA<=>Diphosphate+RNA)
   UTP ⇌ RNA + Diphosphate  (C 00001)
   Genes: lp_0787 or lp_1021 or lp_1062 or lp_1613

88. R00435 (ATP+RNA<=>Diphosphate+RNA)
   ATP ⇌ RNA + Diphosphate  (C 00001)
   Genes: lp_1021 or lp_0787 or lp_2569 or lp_1062 or lp_1613

89. R00441 (GTP+RNA<=>Diphosphate+RNA)
   GTP ⇌ RNA + Diphosphate  (C 00001)
   Genes: lp_1021 or lp_0787 or lp_1062 or lp_1613

90. R02921 (CTP+D-Ribitol5-phosphate<=>Diphosphate+CDP-ribitol)
   D-Ribitol 5-phosphate + CTP ⇌ CDP-ribitol + Diphosphate  (C 00001)
   Genes: lp_1816

91. R01799 (CTP+Phosphatidate<=>Diphosphate+CDP-diacylglycerol)
   Phosphatidate + CTP ⇌ CDP-diacylglycerol + Diphosphate  (C 00001)
   Genes: lp_2050

92. R01801 (CDP-diacylglycerol+sn-Glycerol3-phosphate<=>CMP+Phosphatidylglycerophosphate)
   sn-Glycerol 3-phosphate + CDP-diacylglycerol ⇌ Phosphatidylglycerophosphate + CMP  (C 00001)
   Genes: lp_2303

93. R02029 (Phosphatidylglycerophosphate+H2O<=>Phosphatidylglycerol+Orthophosphate)
   Phosphatidylglycerophosphate + H2O ⇌ Phosphatidylglycerol + Orthophosphate  (C 00001)
   Genes: lp_3342

94. R00571 (ATP+UTP+Ammonia<=>ADP+Orthophosphate+CTP)
   UTP + Ammonia + ATP ⇌ ADP + Orthophosphate + CTP  (C 00001)
   Genes: lp_0481

95. R02017 (dADP+Thioredoxindisulfide+H2O<=>Thioredoxin+ADP)
   dADP + Thioredoxin disulfide + H2O ⇌ Thioredoxin + ADP  (C 00001)
   Genes: lp_0694 or lp_0693 or lp_0692

96. R02020 (dGTP+Thioredoxindisulfide+H2O<=>GTP+Thioredoxin)
   dGTP + Thioredoxin disulfide + H2O ⇌ GTP + Thioredoxin  (C 00001)
   Genes: lp_2932

97. R02019 (dGDP+Thioredoxindisulfide+H2O<=>GDP+Thioredoxin)
   dGDP + Thioredoxin disulfide + H2O ⇌ GDP + Thioredoxin  (C 00001)
   Genes: lp_0692 or lp_0694 or lp_0693

98. R02014 (dATP+Thioredoxindisulfide+H2O<=>ATP+Thioredoxin)
   dATP + Thioredoxin disulfide + H2O ⇌ Thioredoxin + ATP  (C 00001)
   Genes: lp_2932

99. R03238 (UTP+D-Tagatose6-phosphate<=>UDP+D-Tagatose1,6-bisphosphate)
   D-Tagatose 6-phosphate + UTP ⇌ D-Tagatose 1,6-bisphosphate + UDP  (C 00001)
   Genes: lp_1898

100. R03236 (D-Tagatose6-phosphate+ATP<=>D-Tagatose1,6-bisphosphate+ADP)
   D-Tagatose 6-phosphate + ATP ⇌ D-Tagatose 1,6-bisphosphate + ADP  (C 00001)
   Genes: lp_1898 or lp_2096

101. R03239 (ITP+D-Tagatose6-phosphate<=>IDP+D-Tagatose1,6-bisphosphate)
   D-Tagatose 6-phosphate + ITP ⇌ D-Tagatose 1,6-bisphosphate + IDP  (C 00001)
   Genes: lp_1898

102. R00962 (ITP+Cytidine<=>IDP+CMP)
   Cytidine + ITP ⇌ IDP + CMP  (C 00001)
   Genes: lp_1562

103. R00970 (ITP+Uridine<=>IDP+UMP)
   ITP + Uridine ⇌ UMP + IDP  (C 00001)
   Genes: lp_1562

104. R05629 (UDPMurNAc(oyl-L-Ala-D-gamma-Glu-L-Lys-D-Ala-D-Ala)+di-trans,poly-cis-Undecaprenylphosphate<=>UMP+MurAc(oyl-L-Ala-D-gamma-Glu-L-Lys-D-Ala-D-Ala)-diphospho-undecaprenol)
   di-trans,poly-cis-Undecaprenyl phosphate + UDPMurNAc(oyl-L-Ala-D-gamma-Glu-L-Lys-D-Ala-D-Ala) ⇌ UMP + MurAc(oyl-L-Ala-D-gamma-Glu-L-Lys-D-Ala-D-Ala)-diphospho-undecaprenol  (C 00001)
   Genes: lp_2199

105. R00662 (UTP+H2O<=>UMP+Diphosphate)
   UTP + H2O ⇌ UMP + Diphosphate  (C 00001)
   Genes: lp_2922

106. R00287 (UDP-glucose+H2O<=>UMP+D-Glucose1-phosphate)
   UDP-glucose + H2O ⇌ UMP + D-Glucose 1-phosphate  (C 00001)
   Genes: lp_2922

107. R02111 (Starch+Orthophosphate<=>Amylose+D-Glucose1-phosphate)
   Starch + Orthophosphate ⇌ Amylose + D-Glucose 1-phosphate  (C 00001)
   Genes: lp_0024

108. R02110 (Amylose<=>Starch)
   Amylose ⇌ Starch  (C 00001)
   Genes: lp_0020

109. R02112 (Starch<=>Dextrin+Maltose)
   Starch ⇌ Dextrin + Maltose  (C 00001)
   Genes: lp_2757

110. R01791 (Dextrin+H2O<=>D-Glucose+Dextrin)
   H2O ⇌ Dextrin + D-Glucose  (C 00001)
   Genes: lp_3627 or lp_0174 or lp_0193 or lp_3220 or lp_0189

111. R00801 (Sucrose+H2O<=>D-Fructose+D-Glucose)
   Sucrose + H2O ⇌ D-Glucose + D-Fructose  (C 00001)
   Genes: lp_0193 or lp_3220 or lp_3627 or lp_0189 or lp_0187 or lp_0174

112. R05140 (D-Glucose+Levan<=>Sucrose+Levan)
   D-Glucose ⇌ Levan + Sucrose  (C 00001)
   Genes: lp_0800 or lp_2796 or lp_2795

113. R01555 (Maltose+Orthophosphate<=>D-Glucose+beta-D-Glucose1-phosphate)
   Maltose + Orthophosphate ⇌ D-Glucose + beta-D-Glucose 1-phosphate  (C 00001)
   Genes: lp_1730

114. R00867 (ATP+D-Fructose<=>ADP+beta-D-Fructose6-phosphate)
   D-Fructose + ATP ⇌ ADP + beta-D-Fructose 6-phosphate  (C 00001)
   Genes: lp_0184 or lp_3637

115. R01819 (D-Mannose6-phosphate<=>beta-D-Fructose6-phosphate)
   D-Mannose 6-phosphate ⇌ beta-D-Fructose 6-phosphate  (C 00001)
   Genes: lp_2384

116. R01827 (Sedoheptulose7-phosphate+D-Glyceraldehyde3-phosphate<=>D-Erythrose4-phosphate+beta-D-Fructose6-phosphate)
   Sedoheptulose 7-phosphate + D-Glyceraldehyde 3-phosphate ⇌ D-Erythrose 4-phosphate + beta-D-Fructose 6-phosphate  (C 00001)
   Genes: lp_3539

117. R01830 (beta-D-Fructose6-phosphate+D-Glyceraldehyde3-phosphate<=>D-Erythrose4-phosphate+D-Xylulose5-phosphate)
   D-Glyceraldehyde 3-phosphate + beta-D-Fructose 6-phosphate ⇌ D-Xylulose 5-phosphate + D-Erythrose 4-phosphate  (C 00001)
   Genes: lp_3538 or lp_1083

118. R01641 (Sedoheptulose7-phosphate+D-Glyceraldehyde3-phosphate<=>D-Ribose5-phosphate+D-Xylulose5-phosphate)
   Sedoheptulose 7-phosphate + D-Glyceraldehyde 3-phosphate ⇌ D-Ribose 5-phosphate + D-Xylulose 5-phosphate  (C 00001)
   Genes: lp_3538 or lp_1083

119. R01049 (ATP+D-Ribose5-phosphate<=>AMP+5-Phospho-alpha-D-ribose1-diphosphate)
   D-Ribose 5-phosphate + ATP ⇌ AMP + 5-Phospho-alpha-D-ribose 1-diphosphate  (C 00001)
   Genes: lp_2166 or lp_0471

120. R01073 (N-(5-Phospho-D-ribosyl)anthranilate+Diphosphate<=>Anthranilate+5-Phospho-alpha-D-ribose1-diphosphate)
   N-(5-Phospho-D-ribosyl)anthranilate + Diphosphate ⇌ Anthranilate + 5-Phospho-alpha-D-ribose 1-diphosphate  (C 00001)
   Genes: lp_1654

121. R01071 (1-(5-Phospho-D-ribosyl)-ATP+Diphosphate<=>ATP+5-Phospho-alpha-D-ribose1-diphosphate)
   Diphosphate + 1-(5-Phospho-D-ribosyl)-ATP ⇌ 5-Phospho-alpha-D-ribose 1-diphosphate + ATP  (C 00001)
   Genes: lp_2560

122. R01870 (Orotidine5'-phosphate+Diphosphate<=>Orotate+5-Phospho-alpha-D-ribose1-diphosphate)
   Diphosphate + Orotidine 5''-phosphate ⇌ Orotate + 5-Phospho-alpha-D-ribose 1-diphosphate  (C 00001)
   Genes: lp_2697

123. R00966 (UMP+Diphosphate<=>Uracil+5-Phospho-alpha-D-ribose1-diphosphate)
   UMP + Diphosphate ⇌ Uracil + 5-Phospho-alpha-D-ribose 1-diphosphate  (C 00001)
   Genes: lp_1782 or lp_2704 or lp_2374

124. R01132 (IMP+Diphosphate<=>Hypoxanthine+5-Phospho-alpha-D-ribose1-diphosphate)
   IMP + Diphosphate ⇌ Hypoxanthine + 5-Phospho-alpha-D-ribose 1-diphosphate  (C 00001)
   Genes: lp_0546

125. R02142 (Xanthosine5'-phosphate+Diphosphate<=>Xanthine+5-Phospho-alpha-D-ribose1-diphosphate)
   Xanthosine 5''-phosphate + Diphosphate ⇌ Xanthine + 5-Phospho-alpha-D-ribose 1-diphosphate  (C 00001)
   Genes: lp_0546 or lp_1139

126. R00190 (AMP+Diphosphate<=>Adenine+5-Phospho-alpha-D-ribose1-diphosphate)
   AMP + Diphosphate ⇌ Adenine + 5-Phospho-alpha-D-ribose 1-diphosphate  (C 00001)
   Genes: lp_2086 or lp_1289 or lp_0546

127. R00985 (Chorismate+Ammonia<=>Anthranilate+Pyruvate+H2O)
   Chorismate + Ammonia ⇌ Anthranilate + Pyruvate + H2O  (C 00001)
   Genes: lp_1653 and lp_1652

128. R00344 (ATP+Pyruvate+HCO3-<=>ADP+Orthophosphate+Oxaloacetate)
   Pyruvate + HCO3- + ATP ⇌ Oxaloacetate + ADP + Orthophosphate  (C 00001)
   Genes: lp_2136

129. R00341 (ATP+Oxaloacetate<=>ADP+Phosphoenolpyruvate+CO2)
   Oxaloacetate + ATP ⇌ Phosphoenolpyruvate + CO2 + ADP  (C 00001)
   Genes: lp_3418

130. R03460 (Phosphoenolpyruvate+Shikimate3-phosphate<=>Orthophosphate+5-O-(1-Carboxyvinyl)-3-phosphoshikimate)
   Shikimate 3-phosphate + Phosphoenolpyruvate ⇌ 5-O-(1-Carboxyvinyl)-3-phosphoshikimate + Orthophosphate  (C 00001)
   Genes: lp_2035

131. R01714 (5-O-(1-Carboxyvinyl)-3-phosphoshikimate<=>Chorismate+Orthophosphate)
   5-O-(1-Carboxyvinyl)-3-phosphoshikimate ⇌ Chorismate + Orthophosphate  (C 00001)
   Genes: lp_2037

132. R01715 (Chorismate<=>Prephenate)
   Chorismate ⇌ Prephenate  (C 00001)
   Genes: lp_2038

133. R01728 (Prephenate+NAD+<=>3-(4-Hydroxyphenyl)pyruvate+CO2+NADH+H+)
   NAD+ + Prephenate ⇌ CO2 + 3-(4-Hydroxyphenyl)pyruvate + H+ + NADH  (C 00001)
   Genes: lp_2034

134. R00734 (L-Tyrosine+2-Oxoglutarate<=>3-(4-Hydroxyphenyl)pyruvate+L-Glutamate)
   L-Tyrosine + 2-Oxoglutarate ⇌ 3-(4-Hydroxyphenyl)pyruvate + L-Glutamate  (C 00001)
   Genes: lp_2551 or lp_1407

135. R00894 (ATP+L-Glutamate+L-Cysteine<=>ADP+Orthophosphate+gamma-L-Glutamyl-L-cysteine)
   L-Cysteine + ATP + L-Glutamate ⇌ gamma-L-Glutamyl-L-cysteine + ADP + Orthophosphate  (C 00001)
   Genes: lp_2324

136. R00497 (ATP+gamma-L-Glutamyl-L-cysteine+Glycine<=>ADP+Orthophosphate+Glutathione)
   gamma-L-Glutamyl-L-cysteine + Glycine + ATP ⇌ Glutathione + ADP + Orthophosphate  (C 00001)
   Genes: lp_2336

137. R02237 (ATP+Dihydropteroate+L-Glutamate<=>ADP+Orthophosphate+Dihydrofolate)
   Dihydropteroate + ATP + L-Glutamate ⇌ Dihydrofolate + ADP + Orthophosphate  (C 00001)
   Genes: lp_3296

138. R02101 (dUMP+5,10-Methylenetetrahydrofolate<=>Dihydrofolate+dTMP)
   5,10-Methylenetetrahydrofolate + dUMP ⇌ Dihydrofolate + dTMP  (C 00001)
   Genes: lp_1870

139. R01569 (dTMP+H2O<=>Thymidine+Orthophosphate)
   dTMP + H2O ⇌ Thymidine + Orthophosphate  (C 00001)
   Genes: lp_2056 or lp_2237 or lp_0771

140. R02806 (Thymidine+Base<=>Deoxynucleoside+Thymine)
   Base + Thymidine ⇌ Thymine + Deoxynucleoside  (C 00001)
   Genes: lp_3397

141. R02094 (ATP+dTMP<=>ADP+dTDP)
   dTMP + ATP ⇌ dTDP + ADP  (C 00001)
   Genes: lp_0703

142. R02096 (dTTP+Cytidine<=>dTDP+CMP)
   dTTP + Cytidine ⇌ dTDP + CMP  (C 00001)
   Genes: lp_1562

143. R02097 (dTTP+Uridine<=>dTDP+UMP)
   dTTP + Uridine ⇌ UMP + dTDP  (C 00001)
   Genes: lp_1562

144. R01880 (dGTP+Uridine<=>dGDP+UMP)
   dGTP + Uridine ⇌ UMP + dGDP  (C 00001)
   Genes: lp_1562

145. R01857 (ATP+dGDP<=>ADP+dGTP)
   dGDP + ATP ⇌ dGTP + ADP  (C 00001)
   Genes: lp_0242

146. R00376 (dGTP+DNA<=>Diphosphate+DNA)
   dGTP ⇌ DNA + Diphosphate  (C 00001)
   Genes: lp_2045 or lp_0811 or lp_2280 or lp_1899 or lp_0705 or lp_1508 or lp_1543 or lp_0698 or lp_3023 or lp_2128 or lp_0002 or lp_1519

147. R00375 (dATP+DNA<=>Diphosphate+DNA)
   dATP ⇌ DNA + Diphosphate  (C 00001)
   Genes: lp_2045 or lp_1899 or lp_0002 or lp_0811 or lp_0698 or lp_0705 or lp_1519 or lp_3023 or lp_2280 or lp_1508 or lp_1543 or lp_2128

148. R00378 (dTTP+DNA<=>Diphosphate+DNA)
   dTTP ⇌ DNA + Diphosphate  (C 00001)
   Genes: lp_0002 or lp_0698 or lp_1519 or lp_2128 or lp_2280 or lp_1508 or lp_1543 or lp_0811 or lp_1899 or lp_3023 or lp_0705 or lp_2045

149. R00377 (dCTP+DNA<=>Diphosphate+DNA)
   dCTP ⇌ DNA + Diphosphate  (C 00001)
   Genes: lp_1543 or lp_0811 or lp_0698 or lp_2045 or lp_1899 or lp_2128 or lp_1508 or lp_0705 or lp_1519 or lp_0002 or lp_2280 or lp_3023

150. R02091 (dGTP+Cytidine<=>dGDP+CMP)
   Cytidine + dGTP ⇌ dGDP + CMP  (C 00001)
   Genes: lp_1562

151. R02090 (ATP+dGMP<=>ADP+dGDP)
   ATP + dGMP ⇌ dGDP + ADP  (C 00001)
   Genes: lp_1612 or lp_0866

152. R00964 (ATP+Uridine<=>ADP+UMP)
   Uridine + ATP ⇌ UMP + ADP  (C 00001)
   Genes: lp_1562

153. R00967 (UTP+Uridine<=>UDP+UMP)
   UTP + Uridine ⇌ UMP + UDP  (C 00001)
   Genes: lp_1562

154. R00968 (GTP+Uridine<=>GDP+UMP)
   GTP + Uridine ⇌ UMP + GDP  (C 00001)
   Genes: lp_1562

155. R00158 (ATP+UMP<=>ADP+UDP)
   UMP + ATP ⇌ UDP + ADP  (C 00001)
   Genes: lp_2053

156. R02327 (dCTP+Uridine<=>dCDP+UMP)
   dCTP + Uridine ⇌ dCDP + UMP  (C 00001)
   Genes: lp_1562

157. R02371 (dCTP+Cytidine<=>dCDP+CMP)
   dCTP + Cytidine ⇌ dCDP + CMP  (C 00001)
   Genes: lp_1562

158. R02326 (ATP+dCDP<=>ADP+dCTP)
   dCDP + ATP ⇌ dCTP + ADP  (C 00001)
   Genes: lp_0242

159. R01665 (ATP+dCMP<=>ADP+dCDP)
   dCMP + ATP ⇌ dCDP + ADP  (C 00001)
   Genes: lp_1883

160. R02332 (dUTP+Uridine<=>dUDP+UMP)
   dUTP + Uridine ⇌ UMP + dUDP  (C 00001)
   Genes: lp_1562

161. R02372 (dUTP+Cytidine<=>dUDP+CMP)
   Cytidine + dUTP ⇌ dUDP + CMP  (C 00001)
   Genes: lp_1562

162. R02331 (ATP+dUDP<=>ADP+dUTP)
   dUDP + ATP ⇌ dUTP + ADP  (C 00001)
   Genes: lp_0242

163. R02100 (dUTP+H2O<=>dUMP+Diphosphate)
   dUTP + H2O ⇌ Diphosphate + dUMP  (C 00001)
   Genes: lp_0604

164. R01663 (dCMP+H2O<=>dUMP+Ammonia)
   dCMP + H2O ⇌ dUMP + Ammonia  (C 00001)
   Genes: lp_2130

165. R02098 (ATP+dUMP<=>ADP+dUDP)
   dUMP + ATP ⇌ dUDP + ADP  (C 00001)
   Genes: lp_0703

166. R01549 (dATP+Uridine<=>dADP+UMP)
   dATP + Uridine ⇌ UMP + dADP  (C 00001)
   Genes: lp_1562

167. R01137 (ATP+dADP<=>ADP+dATP)
   dADP + ATP ⇌ dATP + ADP  (C 00001)
   Genes: lp_0242

168. R01548 (dATP+Cytidine<=>dADP+CMP)
   Cytidine + dATP ⇌ dADP + CMP  (C 00001)
   Genes: lp_1562

169. R01547 (ATP+dAMP<=>ADP+dADP)
   dAMP + ATP ⇌ dADP + ADP  (C 00001)
   Genes: lp_1058

Subsystem: Metabolic pathways